One subsystem of Path2Models BMID000000141826, a genome-scale metabolic model of Desulfotomaculum carboxydivorans (strain DSM 14880 / VKM B-2319 / CO-1-SRB): 48 reactions and 58 genes.
The model assigns no subsystems; reactions are grouped by the KEGG pathway of their KEGG reaction, so a group may be only a fragment of its pathway. Arrows are two-way because the pipeline did not curate directions.

- H2O + 4 porphobilinogen(1-) ⇌ 4 NH4(+) + preuroporphyrinogen(8-) in the intracellular. porphobilinogen:(4-[2-carboxyethyl]-3-[carboxymethyl]pyrrol-2-yl)methyltransferase (hydrolysing) (EC 2.5.1.61, 4.2.1.24, 4.3.1.8), encoded by Desca_1544.
- H2O + uroporphyrinogen III(8-) ⇌ preuroporphyrinogen(8-) in the intracellular. Hydroxymethylbilane hydro-lyase(cyclizing) (EC 4.2.1.75), encoded by Desca_1543.
- H(+) + 2 H2O + porphobilinogen(1-) ⇌ 2 5-aminolevulinate in the intracellular. 5-aminolevulinate hydro-lyase (adding 5-aminolevulinate and cyclizing; porphobilinogen-forming) (EC 4.2.1.24), encoded by Desca_1541 or MetaCyc_GHXC_1604_MONOMER.
- 5-aminolevulinate ⇌ (S)-4-amino-5-oxopentanoic acid zwitterion in the intracellular. (S)-4-Amino-5-oxopentanoate 4,5-aminomutase (EC 5.4.3.8), encoded by Desca_1537 or MetaCyc_GHXC_1600_MONOMER.
- H(+) + NADPH + L-glutamyl-tRNA(Glu) ⇌ (S)-4-amino-5-oxopentanoic acid zwitterion + NADP(+) + tRNA(Glu) in the intracellular. L-glutamate-semialdehyde: NADP+ oxidoreductase(L-glutamyl-tRNA(Glu)-forming) (EC 1.2.1.70), encoded by Desca_1545 or MetaCyc_GHXC_1608_MONOMER.
- H(+) + cobalt-precorrin-6A + NADPH ⇌ NADP(+) + cobalt-dihydro-precorrin 6 in the intracellular. R05812 (EC 1.3.1.54), encoded by Desca_0585.
- CO(2) + S-adenosyl-L-homocysteine + cobalt-precorrin-7 ⇌ S-adenosyl-L-methionine + cobalt-dihydro-precorrin 6 in the intracellular. R07774 (EC 2.1.1.-), encoded by Desca_0580.
- 2 CO(2) + 2 5'-deoxyadenosine + protoporphyrinogen(2-) + 2 L-methionine zwitterion ⇌ 2 S-adenosyl-L-methionine + coproporphyrinogen III(4-) in the intracellular. coproporphyrinogen-III:S-adenosyl-L-methionine oxidoreductase(decarboxylating) (EC 1.3.99.22), encoded by Desca_0473 or Desca_1885 or MetaCyc_GHXC_1954_MONOMER or MetaCyc_GHXC_507_MONOMER.
- H(+) + 2 S-adenosyl-L-homocysteine + dihydrosirohydrochlorin ⇌ 2 S-adenosyl-L-methionine + uroporphyrinogen III(8-) in the intracellular. S-adenosyl-L-methionine:uroporphyrin-III C-methyltransferase (EC 2.1.1.107), encoded by Desca_1543.
- H(+) + S-adenosyl-L-homocysteine + cobalt-factor III ⇌ S-adenosyl-L-methionine + cobalt-sirohydrochlorin in the intracellular. S-adenosyl-L-methionine:cobalt-factor-II C20-methyltransferase (EC 2.1.1.151), encoded by Desca_0569 or MetaCyc_GHXC_609_MONOMER.
- S-adenosyl-L-homocysteine + cobalt-precorrin 4 ⇌ S-adenosyl-L-methionine + cobalt-precorrin 3 in the intracellular. R05809 (EC 2.1.1.131), encoded by Desca_0584.
- H(+) + S-adenosyl-L-homocysteine + cobalt-precorrin 5 ⇌ S-adenosyl-L-methionine + cobalt-precorrin 4 in the intracellular. cobalt-precorrin-4 methyltransferase (EC 2.1.1.133), encoded by Desca_0582.
- H(+) + S-adenosyl-L-homocysteine + cobalt-precorrin-8X ⇌ S-adenosyl-L-methionine + cobalt-precorrin-7 in the intracellular. S-adenosyl-L-methionine:precorrin-7 C15-methyltransferase (C-12-decarboxylating) (EC 2.1.1.196), encoded by Desca_0581.
- H(+) + precorrin-3A(7-) + S-adenosyl-L-homocysteine ⇌ S-adenosyl-L-methionine + dihydrosirohydrochlorin in the intracellular. S-adenosyl-L-methionine:precorrin-4 C20-methyltransferase (EC 2.1.1.130), encoded by Desca_0569.
- 2 H(+) + precorrin-4(8-) + S-adenosyl-L-homocysteine ⇌ precorrin-3B(7-) + S-adenosyl-L-methionine in the intracellular. S-adenosyl-L-methionine:precorrin-3B C17-methyltransferase (EC 2.1.1.131), encoded by Desca_0584.
- H(+) + precorrin-5(8-) + S-adenosyl-L-homocysteine ⇌ precorrin-4(8-) + S-adenosyl-L-methionine in the intracellular. S-adenosyl-L-methionine:precorrin-4 C11 methyltransferase (EC 2.1.1.133), encoded by Desca_0582 or MetaCyc_GHXC_622_MONOMER.
- 2 H(+) + S-adenosyl-L-homocysteine + cobalt-precorrin-6A ⇌ S-adenosyl-L-methionine + Cobalt-precorrin 5B in the intracellular. S-adenosyl-L-methionine:cobalt-precorrin-5B (C1)-methyltransferase (EC 2.1.1.195), encoded by Desca_0579.
- H(+) + acetaldehyde + Cobalt-precorrin 5B ⇌ 2 H(+) + H2O + cobalt-precorrin 5 in the intracellular. cobalt-precorrin 5A acylhydrolase (EC 3.7.1.12), encoded by Desca_0583.
- 2 H(+) + CO(2) + precorrin-8X(7-) + 2 S-adenosyl-L-homocysteine ⇌ 2 S-adenosyl-L-methionine + precorrin-6B in the intracellular. S-Adenosyl-L-methionine:1-precorrin-6Y C5,15-methyltransferase (C-12-decarboxylating) (EC 2.1.1.132), encoded by MetaCyc_GHXC_620_MONOMER.
- H(+) + H(+) + precorrin-6A + NADPH ⇌ NADP(+) + precorrin-6B in the intracellular. precorrin-6Y:NADP+ oxidoreductase (EC 1.3.1.54), encoded by Desca_0585.
- H(+) + NADH(2-) + sirohydrochlorin ⇌ NAD(+) + dihydrosirohydrochlorin in the intracellular. S-Adenosyl-L-methionine:uroporphyrin-III C-methyltransferase (EC 1.3.1.76, 2.1.1.107), encoded by Desca_1546.
- H(+) + cobalt-sirohydrochlorin ⇌ Co(2+) + sirohydrochlorin in the intracellular. sirohydrochlorin cobalt-lyase (EC 4.99.1.3), encoded by Desca_0570 or MetaCyc_GHXC_610_MONOMER.
- H2O + ATP + Co(2+) + hydrogenobyrinate a,c-diamide ⇌ 3 H(+) + ADP + phosphate + cob(II)yrinic acid a,c diamide(4-) in the intracellular. hydrogenobyrinic-acid-a,c-diamide:cobalt cobalt-ligase (ADP-forming) (EC 6.6.1.2), no gene assigned.
- 2 H(+) + 2 ADP + 2 L-glutamate + 2 phosphate + cob(II)yrinic acid a,c diamide(4-) ⇌ cob(II)yrinate(6-) + 2 H2O + 2 ATP + 2 L-glutamine zwitterion in the intracellular. cobyrinate:L-glutamine amido-ligase (ADP-forming) (EC 6.3.5.11), encoded by Desca_0578 or Desca_2676.
- cob(II)yrinate(6-) ⇌ cobalt-precorrin-8X in the intracellular. R05814 (EC 5.4.1.2), encoded by Desca_0587.
- 2 H2O + 2 ATP + 2 L-glutamine zwitterion + hydrogenobyrinate ⇌ 2 H(+) + 2 ADP + 2 L-glutamate + 2 phosphate + hydrogenobyrinate a,c-diamide in the intracellular. R05224 (EC 6.3.5.9), encoded by Desca_0578 or Desca_2676 or MetaCyc_GHXC_376_MONOMER or MetaCyc_GHXC_618_MONOMER or MetaCyc_GHXC_879_MONOMER or MetaCyc_GHXC_880_MONOMER or MetaCyc_GHXC_1203_MONOMER or MetaCyc_GHXC_1845_MONOMER or MetaCyc_GHXC_2764_MONOMER or MetaCyc_GHXC_2830_MONOMER.
- 4 H(+) + 4 ADP + adenosylcobyrate + 4 L-glutamate + 4 phosphate ⇌ adenosylcob(III)yrinate a,c-diamide + 4 H2O + 4 ATP + 4 L-glutamine zwitterion in the intracellular. R05225 (EC 6.3.5.10), encoded by Desca_0588 or MetaCyc_GHXC_628_MONOMER.
- H(+) + ATP + Cob(I)yrinate a,c diamide ⇌ adenosylcob(III)yrinate a,c-diamide + triphosphate(4-) in the intracellular. ATP:cob(I)yrinic acid-a,c-diamide Cobeta-adenosyltransferase (EC 2.5.1.17), encoded by Desca_0048.
- H(+) + cob(I)inamide + ATP ⇌ triphosphate(4-) + adenosylcobinamide in the intracellular. ATP:cobinamide Cobeta-adenosyltransferase (EC 2.5.1.17), encoded by Desca_0048 or MetaCyc_GHXC_61_MONOMER.
- H(+) + ADP + adenosylcobinamide phosphate(1-) ⇌ ATP + adenosylcobinamide in the intracellular. R05221 (EC 2.7.1.156), encoded by Desca_1442.
- H(+) + GTP + adenosylcobinamide ⇌ H(+) + GDP(2-) + adenosylcobinamide phosphate(1-) in the intracellular. R06558 (EC 2.7.1.156), encoded by Desca_1442.
- H(+) + GTP + adenosylcobinamide phosphate(1-) ⇌ diphosphate(3-) + adenosylcobinamide-GDP in the intracellular. R05222 (EC 2.7.7.62), encoded by Desca_1442 or MetaCyc_GHXC_1500_MONOMER.
- H(+) + GMP(3-) + adenosylcobalamin ⇌ adenosylcobinamide-GDP + alpha-ribazole in the intracellular. R05223 (EC 2.7.8.26), encoded by Desca_0590 or MetaCyc_GHXC_630_MONOMER.
- alpha-ribazole + phosphate ⇌ alpha-ribazole 5'-phosphate(2-) + H2O in the intracellular. R04594 (EC 3.1.3.73), encoded by MetaCyc_GHXC_1626_MONOMER.
- H(+) + alpha-ribazole 5'-phosphate(2-) + nicotinate ⇌ 5,6-dimethylbenzimidazole + nicotinate beta-D-ribonucleotide in the intracellular. Nicotinate-nucleotide:dimethylbenzimidazole phospho-D-ribosyltransferase (EC 2.4.2.21), encoded by Desca_0577 or MetaCyc_GHXC_617_MONOMER.
- ATP + L-glutamate + tRNA(Glu) ⇌ diphosphate(3-) + AMP + L-glutamyl-tRNA(Glu) in the intracellular. L-glutamate:tRNA(Glu) ligase (AMP-forming) (EC 6.1.1.17, 6.1.1.24), encoded by Desca_0185 or MetaCyc_GHXC_206_MONOMER.
- H(+) + ADP + adenosylcobinamide phosphate(1-) + phosphate ⇌ (R)-1-ammoniopropan-2-yl phosphate(1-) + ATP + adenosylcobyrate in the intracellular. adenosylcobyric acid:(R)-1-aminopropan-2-yl phosphate ligase (EC 6.3.1.10), encoded by Desca_0589 or MetaCyc_GHXC_629_MONOMER.
- H(+) + adenosylcobinamide + ADP + phosphate ⇌ (2R)-2-hydroxypropylammonium + ATP + adenosylcobyrate in the intracellular. adenosylcobyric acid:(R)-1-aminopropan-2-ol ligase (ADP-forming) (EC 6.3.1.10), encoded by Desca_0589.
- H2O + adenosylcobinamide ⇌ (2R)-2-hydroxypropylammonium + adenosylcobyrate in the intracellular. adenosylcobinamide amidohydrolase (EC 3.5.1.90), encoded by Desca_0589.
- H(+) + O-phosphonato-L-threonine(2-) ⇌ CO(2) + (R)-1-ammoniopropan-2-yl phosphate(1-) in the intracellular. L-threonine-O-3-phosphate carboxy-lyase (EC 4.1.1.81), encoded by Desca_0592 or MetaCyc_GHXC_632_MONOMER.
- 2 H(+) + dioxygen + coproporphyrinogen III(4-) ⇌ 2 CO(2) + 2 H2O + protoporphyrinogen(2-) in the intracellular. Coproporphyrinogen:oxygen oxidoreductase(decarboxylating) (EC 1.3.3.3), encoded by Desca_0473 or Desca_1885.
- 4 H(+) + uroporphyrinogen III(8-) ⇌ 4 CO(2) + coproporphyrinogen III(4-) in the intracellular. Uroporphyrinogen-III carboxy-lyase (EC 4.1.1.37), no gene assigned.
- H(+) + ATP + cob(I)alamin ⇌ triphosphate(4-) + adenosylcobalamin in the intracellular. ATP:cob(I)alamin Co-beta-adenosyltransferase (EC 2.5.1.17), encoded by MetaCyc_GHXC_61_MONOMER.
- H(+) + 2 H(+) + siroheme ⇌ Fe(2+) + sirohydrochlorin in the intracellular. S-Adenosyl-L-methionine:uroporphyrin-III C-methyltransferase (EC 4.99.1.4), encoded by Desca_1546 or MetaCyc_GHXC_1609_MONOMER.
- 2 H(+) + heme b ⇌ Fe(2+) + Protoporphyrin in the intracellular. protoheme ferro-lyase (protoporphyrin-forming) (EC 4.99.1.1), no gene assigned.
- H2O + ATP + Mg(2+) + Protoporphyrin ⇌ 3 H(+) + ADP + phosphate + Mg-protoporphyrin in the intracellular. Magnesium-protoporphyrin IX chelatase (EC 6.6.1.1), encoded by MetaCyc_GHXC_1184_MONOMER.
- H(+) + precorrin-8X(7-) ⇌ hydrogenobyrinate in the intracellular. Precorrin 8X 11,12-methylmutase (EC 5.4.1.2), encoded by Desca_0587 or MetaCyc_GHXC_627_MONOMER.
- H(+) + O-phosphonato-L-threonine(2-) + ADP ⇌ L-threonine zwitterion + ATP in the intracellular. ATP:L-threonine O-phosphotransferase (EC 2.7.1.177), encoded by Desca_0591.

Genes: Desca_0473, Desca_1885, MetaCyc_GHXC_1954_MONOMER, MetaCyc_GHXC_507_MONOMER, Desca_1543, Desca_1544, Desca_1541, MetaCyc_GHXC_1604_MONOMER, Desca_1537, MetaCyc_GHXC_1600_MONOMER, Desca_1545, MetaCyc_GHXC_1608_MONOMER, Desca_1546, MetaCyc_GHXC_1609_MONOMER, Desca_0570, MetaCyc_GHXC_610_MONOMER, Desca_0569, MetaCyc_GHXC_609_MONOMER, Desca_0584, Desca_0582, Desca_0585, Desca_0580, Desca_0581, MetaCyc_GHXC_622_MONOMER, Desca_0587, MetaCyc_GHXC_627_MONOMER, Desca_0578, Desca_2676, MetaCyc_GHXC_376_MONOMER, MetaCyc_GHXC_618_MONOMER, MetaCyc_GHXC_879_MONOMER, MetaCyc_GHXC_880_MONOMER, MetaCyc_GHXC_1203_MONOMER, MetaCyc_GHXC_1845_MONOMER, MetaCyc_GHXC_2764_MONOMER, MetaCyc_GHXC_2830_MONOMER, Desca_0048, Desca_0588, MetaCyc_GHXC_628_MONOMER, MetaCyc_GHXC_61_MONOMER, Desca_1442, MetaCyc_GHXC_1500_MONOMER, Desca_0592, MetaCyc_GHXC_632_MONOMER, Desca_0590, MetaCyc_GHXC_630_MONOMER, Desca_0577, MetaCyc_GHXC_617_MONOMER, Desca_0589, MetaCyc_GHXC_629_MONOMER, Desca_0583, Desca_0579, Desca_0591, Desca_0185, MetaCyc_GHXC_206_MONOMER, MetaCyc_GHXC_620_MONOMER, MetaCyc_GHXC_1626_MONOMER, MetaCyc_GHXC_1184_MONOMER

Subsystem: Porphyrin and chlorophyll metabolism